A KEGG organism pathway
Organism: Nitratiruptor sp. SB155-2 (Prokaryotes > Bacteria > Campylobacterota > Nitratiruptor)
Derived from the reference map by orthology, which does not show that the pathway is active here.

## Reaction sequence 1
1. Pyruvate => (S)-2-Acetolactate. (S)-2-Acetolactate + CO2 <=> 2 Pyruvate (R00226, EC 2.2.1.6). Catalysed by acetolactate synthase I/II/III large subunit: ilvI (NIS_0810); acetolactate synthase I/III small subunit: ilvH (NIS_0811).
2. (S)-2-Acetolactate <=> 3-Hydroxy-3-methyl-2-oxobutanoic acid (R05071, EC 1.1.1.86). Catalysed by ketol-acid reductoisomerase: ilvC (NIS_1161).
3. 3-Hydroxy-3-methyl-2-oxobutanoic acid => (R)-2,3-Dihydroxy-3-methylbutanoate. (R)-2,3-Dihydroxy-3-methylbutanoate + NADP+ <=> 3-Hydroxy-3-methyl-2-oxobutanoic acid + NADPH + H+ (R04440, EC 1.1.1.86). Catalysed by ketol-acid reductoisomerase: ilvC.
* Alternative to steps 2-3: (S)-2-Acetolactate => (R)-2,3-Dihydroxy-3-methylbutanoate. (R)-2,3-Dihydroxy-3-methylbutanoate + NADP+ <=> (S)-2-Acetolactate + NADPH + H+ (R04439, EC 1.1.1.86). Catalysed by ketol-acid reductoisomerase: ilvC.
4. (R)-2,3-Dihydroxy-3-methylbutanoate => 3-Methyl-2-oxobutanoic acid. (R)-2,3-Dihydroxy-3-methylbutanoate <=> 3-Methyl-2-oxobutanoic acid + H2O (R04441, EC 4.2.1.9). Catalysed by dihydroxy-acid dehydratase: ilvD (NIS_0126).
5. 3-Methyl-2-oxobutanoic acid <=> L-Valine. L-Valine + 2-Oxoglutarate <=> 3-Methyl-2-oxobutanoic acid + L-Glutamate (R01214, EC 2.6.1.42). Catalysed by branched-chain amino acid aminotransferase: ilvE (NIS_1542).
6. New starting compound: 2-Oxobutanoate => (S)-2-Aceto-2-hydroxybutanoate. Pyruvate + 2-Oxobutanoate <=> (S)-2-Aceto-2-hydroxybutanoate + CO2 (R08648, EC 2.2.1.6). Catalysed by acetolactate synthase I/II/III large subunit: ilvI; acetolactate synthase I/III small subunit: ilvH.
7. (S)-2-Aceto-2-hydroxybutanoate <=> (R)-3-Hydroxy-3-methyl-2-oxopentanoate (R05069, EC 1.1.1.86). Catalysed by ketol-acid reductoisomerase: ilvC.
8. (R)-3-Hydroxy-3-methyl-2-oxopentanoate => (R)-2,3-Dihydroxy-3-methylpentanoate. (R)-2,3-Dihydroxy-3-methylpentanoate + NADP+ <=> (R)-3-Hydroxy-3-methyl-2-oxopentanoate + NADPH + H+ (R05068, EC 1.1.1.86). Catalysed by ketol-acid reductoisomerase: ilvC.
9. (R)-2,3-Dihydroxy-3-methylpentanoate => (S)-3-Methyl-2-oxopentanoic acid. (R)-2,3-Dihydroxy-3-methylpentanoate <=> (S)-3-Methyl-2-oxopentanoic acid + H2O (R05070, EC 4.2.1.9). Catalysed by dihydroxy-acid dehydratase: ilvD.
10. (S)-3-Methyl-2-oxopentanoic acid <=> L-Isoleucine. L-Isoleucine + 2-Oxoglutarate <=> (S)-3-Methyl-2-oxopentanoic acid + L-Glutamate (R02199, EC 2.6.1.42). Catalysed by branched-chain amino acid aminotransferase: ilvE.

## Reaction sequence 2
1. L-Aspartate => 4-Phospho-L-aspartate. ATP + L-Aspartate <=> ADP + 4-Phospho-L-aspartate (R00480, EC 2.7.2.4). Catalysed by aspartate kinase: NIS_1140.
2. 4-Phospho-L-aspartate => L-Aspartate 4-semialdehyde. L-Aspartate 4-semialdehyde + Orthophosphate + NADP+ <=> 4-Phospho-L-aspartate + NADPH + H+ (R02291, EC 1.2.1.11). Catalysed by aspartate-semialdehyde dehydrogenase: NIS_0488.
3. L-Aspartate 4-semialdehyde => (2S,4S)-4-Hydroxy-2,3,4,5-tetrahydrodipicolinate. L-Aspartate 4-semialdehyde + Pyruvate <=> (2S,4S)-4-Hydroxy-2,3,4,5-tetrahydrodipicolinate + H2O (R10147, EC 4.3.3.7). Catalysed by 4-hydroxy-tetrahydrodipicolinate synthase: dapA (NIS_0699).
4. (2S,4S)-4-Hydroxy-2,3,4,5-tetrahydrodipicolinate => 2,3,4,5-Tetrahydrodipicolinate. 2,3,4,5-Tetrahydrodipicolinate + NAD+ + H2O <=> (2S,4S)-4-Hydroxy-2,3,4,5-tetrahydrodipicolinate + NADH + H+ (R04198, EC 1.17.1.8). Catalysed by 4-hydroxy-tetrahydrodipicolinate reductase: dapB (NIS_1548). Alternatively: 2,3,4,5-Tetrahydrodipicolinate + NADP+ + H2O <=> (2S,4S)-4-Hydroxy-2,3,4,5-tetrahydrodipicolinate + NADPH + H+ (R04199, EC 1.17.1.8). Catalysed by 4-hydroxy-tetrahydrodipicolinate reductase: dapB.
5. 2,3,4,5-Tetrahydrodipicolinate => N-Succinyl-2-L-amino-6-oxoheptanedioate. Succinyl-CoA + 2,3,4,5-Tetrahydrodipicolinate + H2O <=> CoA + N-Succinyl-2-L-amino-6-oxoheptanedioate (R04365, EC 2.3.1.117). Catalysed by 2,3,4,5-tetrahydropyridine-2,6-dicarboxylate N-succinyltransferase: NIS_1643.
6. N-Succinyl-2-L-amino-6-oxoheptanedioate => N-Succinyl-LL-2,6-diaminoheptanedioate. N-Succinyl-LL-2,6-diaminoheptanedioate + 2-Oxoglutarate <=> N-Succinyl-2-L-amino-6-oxoheptanedioate + L-Glutamate (R04475, EC 2.6.1.17). Catalysed by acetylornithine/N-succinyldiaminopimelate aminotransferase: NIS_1065.
7. N-Succinyl-LL-2,6-diaminoheptanedioate => LL-2,6-Diaminoheptanedioate. N-Succinyl-LL-2,6-diaminoheptanedioate + H2O <=> Succinate + LL-2,6-Diaminoheptanedioate (R02734, EC 3.5.1.18). Catalysed by succinyl-diaminopimelate desuccinylase: dapE (NIS_1237).
8. LL-2,6-Diaminoheptanedioate <=> meso-2,6-Diaminoheptanedioate (R02735, EC 5.1.1.7). Catalysed by diaminopimelate epimerase: dapF (NIS_0102).
9. meso-2,6-Diaminoheptanedioate => L-Lysine. meso-2,6-Diaminoheptanedioate <=> L-Lysine + CO2 (R00451, EC 4.1.1.20). Catalysed by diaminopimelate decarboxylase: NIS_0387, NIS_0498.

## Reaction sequence 3
1. 5-Phospho-alpha-D-ribose 1-diphosphate => 1-(5-Phospho-D-ribosyl)-ATP. 1-(5-Phospho-D-ribosyl)-ATP + Diphosphate <=> ATP + 5-Phospho-alpha-D-ribose 1-diphosphate (R01071, EC 2.4.2.17). Catalysed by ATP phosphoribosyltransferase: hisG (NIS_1169).
2. 1-(5-Phospho-D-ribosyl)-ATP => Phosphoribosyl-AMP. 1-(5-Phospho-D-ribosyl)-ATP + H2O <=> Phosphoribosyl-AMP + Diphosphate (R04035, EC 3.6.1.31). Catalysed by phosphoribosyl-AMP cyclohydrolase / phosphoribosyl-ATP pyrophosphohydrolase: hisI (NIS_1544).
3. Phosphoribosyl-AMP => 5-(5-Phospho-D-ribosylaminoformimino)-1-(5-phosphoribosyl)-imidazole-4-carboxamide. Phosphoribosyl-AMP + H2O <=> 5-(5-Phospho-D-ribosylaminoformimino)-1-(5-phosphoribosyl)-imidazole-4-carboxamide (R04037, EC 3.5.4.19). Catalysed by phosphoribosyl-AMP cyclohydrolase / phosphoribosyl-ATP pyrophosphohydrolase: hisI.
4. 5-(5-Phospho-D-ribosylaminoformimino)-1-(5-phosphoribosyl)-imidazole-4-carboxamide <=> N-(5'-Phospho-D-1'-ribulosylformimino)-5-amino-1-(5''-phospho-D-ribosyl)-4-imidazolecarboxamide (R04640, EC 5.3.1.16). Catalysed by phosphoribosylformimino-5-aminoimidazole carboxamide ribotide isomerase: hisA (NIS_1411).
5. N-(5'-Phospho-D-1'-ribulosylformimino)-5-amino-1-(5''-phospho-D-ribosyl)-4-imidazolecarboxamide => D-erythro-1-(Imidazol-4-yl)glycerol 3-phosphate. N-(5'-Phospho-D-1'-ribulosylformimino)-5-amino-1-(5''-phospho-D-ribosyl)-4-imidazolecarboxamide + L-Glutamine <=> D-erythro-1-(Imidazol-4-yl)glycerol 3-phosphate + 1-(5'-Phosphoribosyl)-5-amino-4-imidazolecarboxamide + L-Glutamate (R04558, EC 4.3.2.10). Catalysed by imidazole glycerol-phosphate synthase subunit HisF: hisF (NIS_0059); imidazole glycerol-phosphate synthase subunit HisH: hisH (NIS_1412).
6. D-erythro-1-(Imidazol-4-yl)glycerol 3-phosphate => 3-(Imidazol-4-yl)-2-oxopropyl phosphate. D-erythro-1-(Imidazol-4-yl)glycerol 3-phosphate <=> 3-(Imidazol-4-yl)-2-oxopropyl phosphate + H2O (R03457, EC 4.2.1.19). Catalysed by imidazoleglycerol-phosphate dehydratase: NIS_0777.
7. 3-(Imidazol-4-yl)-2-oxopropyl phosphate => L-Histidinol phosphate. L-Histidinol phosphate + 2-Oxoglutarate <=> 3-(Imidazol-4-yl)-2-oxopropyl phosphate + L-Glutamate (R03243, EC 2.6.1.9). Catalysed by histidinol-phosphate aminotransferase: hisC (NIS_0390).
8. L-Histidinol phosphate => L-Histidinol. L-Histidinol phosphate + H2O <=> L-Histidinol + Orthophosphate (R03013, EC 3.1.3.15). Catalysed by histidinol-phosphatase (PHP family): NIS_1518.
9. L-Histidinol => L-Histidinal. L-Histidinol + NAD+ <=> L-Histidinal + NADH + H+ (R03012, EC 1.1.1.23). Catalysed by histidinol dehydrogenase: hisD (NIS_0566).
10. L-Histidinal => L-Histidine. L-Histidinal + H2O + NAD+ <=> L-Histidine + NADH + H+ (R01163, EC 1.1.1.23). Catalysed by histidinol dehydrogenase: hisD.

## Reaction sequence 4
1. Phosphoenolpyruvate + D-Erythrose 4-phosphate => 2-Dehydro-3-deoxy-D-arabino-heptonate 7-phosphate. Phosphoenolpyruvate + D-Erythrose 4-phosphate + H2O <=> 2-Dehydro-3-deoxy-D-arabino-heptonate 7-phosphate + Orthophosphate (R01826, EC 2.5.1.54). Catalysed by 3-deoxy-7-phosphoheptulonate synthase: NIS_1184.
2. 2-Dehydro-3-deoxy-D-arabino-heptonate 7-phosphate => 3-Dehydroquinate. 2-Dehydro-3-deoxy-D-arabino-heptonate 7-phosphate <=> 3-Dehydroquinate + Orthophosphate (R03083, EC 4.2.3.4). Catalysed by 3-dehydroquinate synthase: aroB (NIS_1083).
3. 3-Dehydroquinate => 3-Dehydroshikimate. 3-Dehydroquinate <=> 3-Dehydroshikimate + H2O (R03084, EC 4.2.1.10). Catalysed by 3-dehydroquinate dehydratase II: aroQ (NIS_0430).
4. 3-Dehydroshikimate => Shikimate. Shikimate + NADP+ <=> 3-Dehydroshikimate + NADPH + H+ (R02413, EC 1.1.1.25). Catalysed by shikimate dehydrogenase: aroE (NIS_1181).
5. Shikimate => Shikimate 3-phosphate. ATP + Shikimate <=> ADP + Shikimate 3-phosphate (R02412, EC 2.7.1.71). Catalysed by shikimate kinase: NIS_0677.
6. Shikimate 3-phosphate => 5-O-(1-Carboxyvinyl)-3-phosphoshikimate. Phosphoenolpyruvate + Shikimate 3-phosphate <=> Orthophosphate + 5-O-(1-Carboxyvinyl)-3-phosphoshikimate (R03460, EC 2.5.1.19). Catalysed by 3-phosphoshikimate 1-carboxyvinyltransferase: aroA (NIS_0661).
7. 5-O-(1-Carboxyvinyl)-3-phosphoshikimate => Chorismate. 5-O-(1-Carboxyvinyl)-3-phosphoshikimate <=> Chorismate + Orthophosphate (R01714, EC 4.2.3.5). Catalysed by chorismate synthase: aroC (NIS_0216).

## Reaction sequence 5
1. Chorismate => Anthranilate. Chorismate + Ammonia <=> Anthranilate + Pyruvate + H2O (R00985, EC 4.1.3.27). Catalysed by anthranilate synthase component I: trpE (NIS_1180); anthranilate synthase component II: NIS_0650. Alternatively: Chorismate + L-Glutamine <=> Anthranilate + Pyruvate + L-Glutamate (R00986, EC 4.1.3.27). Catalysed by anthranilate synthase component I: trpE; anthranilate synthase component II: NIS_0650.
2. Anthranilate => N-(5-Phospho-D-ribosyl)anthranilate. N-(5-Phospho-D-ribosyl)anthranilate + Diphosphate <=> Anthranilate + 5-Phospho-alpha-D-ribose 1-diphosphate (R01073, EC 2.4.2.18). Catalysed by anthranilate phosphoribosyltransferase: trpD (NIS_0849).
3. N-(5-Phospho-D-ribosyl)anthranilate <=> 1-(2-Carboxyphenylamino)-1-deoxy-D-ribulose 5-phosphate (R03509, EC 5.3.1.24). Catalysed by phosphoribosylanthranilate isomerase: trpF (NIS_0321).
4. 1-(2-Carboxyphenylamino)-1-deoxy-D-ribulose 5-phosphate => Indoleglycerol phosphate. 1-(2-Carboxyphenylamino)-1-deoxy-D-ribulose 5-phosphate <=> Indoleglycerol phosphate + CO2 + H2O (R03508, EC 4.1.1.48). Catalysed by indole-3-glycerol phosphate synthase: NIS_0989.
5. Indoleglycerol phosphate => L-Tryptophan. L-Serine + Indoleglycerol phosphate <=> L-Tryptophan + D-Glyceraldehyde 3-phosphate + H2O (R02722, EC 4.2.1.20). Catalysed by tryptophan synthase alpha chain: trpA (NIS_0374); tryptophan synthase beta chain: trpB (NIS_0706).

## Reaction sequence 6
1. Glycerone phosphate <=> D-Glyceraldehyde 3-phosphate. D-Glyceraldehyde 3-phosphate <=> Glycerone phosphate (R01015, EC 5.3.1.1). Catalysed by triosephosphate isomerase (TIM): tpiA (NIS_1490).
2. D-Glyceraldehyde 3-phosphate <=> 3-Phospho-D-glyceroyl phosphate. D-Glyceraldehyde 3-phosphate + Orthophosphate + NAD+ <=> 3-Phospho-D-glyceroyl phosphate + NADH + H+ (R01061, EC 1.2.1.12). Catalysed by glyceraldehyde 3-phosphate dehydrogenase (phosphorylating): NIS_0921, NIS_1492.
3. 3-Phospho-D-glyceroyl phosphate <=> 3-Phospho-D-glycerate. ATP + 3-Phospho-D-glycerate <=> ADP + 3-Phospho-D-glyceroyl phosphate (R01512, EC 2.7.2.3). Catalysed by phosphoglycerate kinase: pgk (NIS_1491).
4. 3-Phospho-D-glycerate <=> 2-Phospho-D-glycerate. 2-Phospho-D-glycerate <=> 3-Phospho-D-glycerate (R01518, EC 5.4.2.11). Catalysed by 2,3-bisphosphoglycerate-dependent phosphoglycerate mutase: gpmA (NIS_0920).
5. 2-Phospho-D-glycerate <=> Phosphoenolpyruvate. 2-Phospho-D-glycerate <=> Phosphoenolpyruvate + H2O (R00658, EC 4.2.1.11). Catalysed by enolase 1/2/3: eno (NIS_1657).
6. Phosphoenolpyruvate => Pyruvate. ATP + Pyruvate <=> ADP + Phosphoenolpyruvate (R00200, EC 2.7.1.40). Catalysed by pyruvate kinase: NIS_1773.

## Reaction sequence 7
1. L-Aspartate => 4-Phospho-L-aspartate. Reaction R00480 (NIS_1140), as in step 1 of reaction sequence 2.
2. 4-Phospho-L-aspartate => L-Aspartate 4-semialdehyde. Reaction R02291 (NIS_0488), as in step 2 of reaction sequence 2.
3. L-Aspartate 4-semialdehyde => L-Homoserine. L-Homoserine + NAD+ <=> L-Aspartate 4-semialdehyde + NADH + H+ (R01773, EC 1.1.1.3). Catalysed by homoserine dehydrogenase: NIS_1553. Alternatively: L-Homoserine + NADP+ <=> L-Aspartate 4-semialdehyde + NADPH + H+ (R01775, EC 1.1.1.3). Catalysed by homoserine dehydrogenase: NIS_1553.
4. L-Homoserine => O-Phospho-L-homoserine. ATP + L-Homoserine <=> ADP + O-Phospho-L-homoserine (R01771, EC 2.7.1.39). Catalysed by homoserine kinase: thrB (NIS_0420).
5. O-Phospho-L-homoserine => L-Threonine. O-Phospho-L-homoserine + H2O <=> L-Threonine + Orthophosphate (R01466, EC 4.2.3.1). Catalysed by threonine synthase: thrC (NIS_1040).

## Reaction sequence 8
1. L-Glutamate => N-Acetyl-L-glutamate. Acetyl-CoA + L-Glutamate <=> CoA + N-Acetyl-L-glutamate (R00259, EC 2.3.1.1). Catalysed by amino-acid N-acetyltransferase: NIS_0782; glutamate N-acetyltransferase / amino-acid N-acetyltransferase: argJ (NIS_0318).
2. N-Acetyl-L-glutamate => N-Acetyl-L-glutamate 5-phosphate. ATP + N-Acetyl-L-glutamate <=> ADP + N-Acetyl-L-glutamate 5-phosphate (R02649, EC 2.7.2.8). Catalysed by acetylglutamate kinase: argB (NIS_1042).
3. N-Acetyl-L-glutamate 5-phosphate => N-Acetyl-L-glutamate 5-semialdehyde. N-Acetyl-L-glutamate 5-semialdehyde + Orthophosphate + NADP+ <=> N-Acetyl-L-glutamate 5-phosphate + NADPH + H+ (R03443, EC 1.2.1.38). Catalysed by N-acetyl-gamma-glutamyl-phosphate reductase: argC (NIS_1312).
4. N-Acetyl-L-glutamate 5-semialdehyde => N-Acetylornithine. N-Acetylornithine + 2-Oxoglutarate <=> N-Acetyl-L-glutamate 5-semialdehyde + L-Glutamate (R02283, EC 2.6.1.11). Catalysed by acetylornithine/N-succinyldiaminopimelate aminotransferase: NIS_1065.
5. N-Acetylornithine => L-Ornithine. N-Acetylornithine + L-Glutamate <=> L-Ornithine + N-Acetyl-L-glutamate (R02282, EC 2.3.1.35). Catalysed by glutamate N-acetyltransferase / amino-acid N-acetyltransferase: argJ.

## Reaction sequence 9
1. D-Fructose 6-phosphate + D-Glyceraldehyde 3-phosphate <=> D-Erythrose 4-phosphate + D-Xylulose 5-phosphate (R01067, EC 2.2.1.1). Catalysed by transketolase: NIS_0258.
2. D-Erythrose 4-phosphate + D-Fructose 6-phosphate <=> Sedoheptulose 7-phosphate + D-Glyceraldehyde 3-phosphate. Sedoheptulose 7-phosphate + D-Glyceraldehyde 3-phosphate <=> D-Erythrose 4-phosphate + D-Fructose 6-phosphate (R08575, EC 2.2.1.2). Catalysed by transaldolase: tal (NIS_0382).
3. Sedoheptulose 7-phosphate + D-Glyceraldehyde 3-phosphate <=> D-Ribose 5-phosphate + D-Xylulose 5-phosphate (R01641, EC 2.2.1.1). Catalysed by transketolase: NIS_0258.
4. D-Xylulose 5-phosphate <=> D-Ribulose 5-phosphate. D-Ribulose 5-phosphate <=> D-Xylulose 5-phosphate (R01529, EC 5.1.3.1). Catalysed by ribulose-phosphate 3-epimerase: rpe (NIS_0320).
5. D-Ribulose 5-phosphate <=> D-Ribose 5-phosphate. D-Ribose 5-phosphate <=> D-Ribulose 5-phosphate (R01056, EC 5.3.1.6). Catalysed by ribose 5-phosphate isomerase B: rpiB (NIS_0708).

## Reaction sequence 10
1. L-Glutamate => L-Glutamyl 5-phosphate. ATP + L-Glutamate <=> ADP + L-Glutamyl 5-phosphate (R00239, EC 2.7.2.11). Catalysed by glutamate 5-kinase: proB (NIS_1231).
2. L-Glutamyl 5-phosphate => L-Glutamate 5-semialdehyde. L-Glutamate 5-semialdehyde + Orthophosphate + NADP+ <=> L-Glutamyl 5-phosphate + NADPH + H+ (R03313, EC 1.2.1.41). Catalysed by glutamate-5-semialdehyde dehydrogenase: proA (NIS_0861).
3. L-Glutamate 5-semialdehyde => (S)-1-Pyrroline-5-carboxylate. L-Glutamate 5-semialdehyde <=> (S)-1-Pyrroline-5-carboxylate + H2O (R03314). Non-enzymatic.
4. (S)-1-Pyrroline-5-carboxylate => L-Proline. L-Proline + NADP+ <=> (S)-1-Pyrroline-5-carboxylate + NADPH + H+ (R01251, EC 1.5.1.2). Catalysed by pyrroline-5-carboxylate reductase: proC (NIS_1350).

## Reaction sequence 11
1. Carbamoyl phosphate + L-Ornithine => L-Citrulline. Carbamoyl phosphate + L-Ornithine <=> Orthophosphate + L-Citrulline (R01398, EC 2.1.3.3). Catalysed by ornithine carbamoyltransferase: NIS_0361.
2. L-Citrulline + L-Aspartate => N-(L-Arginino)succinate. ATP + L-Citrulline + L-Aspartate <=> AMP + Diphosphate + N-(L-Arginino)succinate (R01954, EC 6.3.4.5). Catalysed by argininosuccinate synthase: argG (NIS_0998).
3. N-(L-Arginino)succinate => L-Arginine + Fumarate. N-(L-Arginino)succinate <=> Fumarate + L-Arginine (R01086, EC 4.3.2.1). Catalysed by argininosuccinate lyase: argH (NIS_0657).

## Reaction sequence 12
1. L-Serine => O-Acetyl-L-serine. L-Serine + Acetyl-CoA <=> O-Acetyl-L-serine + CoA (R00586, EC 2.3.1.30). Catalysed by serine O-acetyltransferase: NIS_0816.
2. O-Acetyl-L-serine + Hydrogen sulfide => L-Cysteine. O-Acetyl-L-serine + Hydrogen sulfide <=> L-Cysteine + Acetate (R00897, EC 2.5.1.47). Catalysed by cysteine synthase: cysK (NIS_1469).

## Reaction sequence 13 (genes listed for only part of it)
1. L-Aspartate => 4-Phospho-L-aspartate. Reaction R00480 (NIS_1140), as in step 1 of reaction sequence 2.
2. 4-Phospho-L-aspartate => L-Aspartate 4-semialdehyde. Reaction R02291 (NIS_0488), as in step 2 of reaction sequence 2.
3. L-Aspartate 4-semialdehyde => L-Homoserine. Reaction R01773 (NIS_1553), as in step 3 of reaction sequence 7. Alternatively: Reaction R01775 (NIS_1553), as in step 3 of reaction sequence 7.
4. L-Homoserine => O-Succinyl-L-homoserine. Succinyl-CoA + L-Homoserine <=> CoA + O-Succinyl-L-homoserine (R01777, EC 2.3.1.46). Catalysed by homoserine O-acetyltransferase/O-succinyltransferase: NIS_1276.
5. O-Succinyl-L-homoserine => L-Cystathionine. Reaction R03260. No gene is listed for this step.
6. From the product of step 3: L-Homoserine => O-Phospho-L-homoserine. Reaction R01771 (thrB), as in step 4 of reaction sequence 7.
7. O-Phospho-L-homoserine => L-Cystathionine. Reaction R13363. No gene is listed for this step.
8. L-Cystathionine => L-Homocysteine. Reaction R01286. No gene is listed for this step.
9. L-Homocysteine => L-Methionine. 5-Methyltetrahydrofolate + L-Homocysteine <=> Tetrahydrofolate + L-Methionine (R00946, EC 2.1.1.13). Catalysed by 5-methyltetrahydrofolate--homocysteine methyltransferase: metH (NIS_0549). Alternatively: 5-Methyltetrahydropteroyltri-L-glutamate + L-Homocysteine <=> Tetrahydropteroyltri-L-glutamate + L-Methionine (R04405, EC 2.1.1.14). Catalysed by 5-methyltetrahydropteroyltriglutamate--homocysteine methyltransferase: metE (NIS_0886).

## Reaction sequence 14
1. Chorismate <=> Prephenate (R01715, EC 5.4.99.5). Catalysed by chorismate mutase / prephenate dehydratase: pheA (NIS_0389).
2. Prephenate => 3-(4-Hydroxyphenyl)pyruvate. Prephenate + NAD+ <=> 3-(4-Hydroxyphenyl)pyruvate + CO2 + NADH + H+ (R01728, EC 1.3.1.12). Catalysed by prephenate dehydrogenase: NIS_0406.
3. 3-(4-Hydroxyphenyl)pyruvate => L-Tyrosine. L-Tyrosine + 2-Oxoglutarate <=> 3-(4-Hydroxyphenyl)pyruvate + L-Glutamate (R00734, EC 2.6.1.1, 2.6.1.9). Catalysed by aspartate aminotransferase: NIS_0815; histidinol-phosphate aminotransferase: hisC.

## Reaction sequence 15 (genes listed for only part of it)
1. Pyruvate => (R)-2-Methylmalate. Reaction R07399. No gene is listed for this step.
2. (R)-2-Methylmalate => 2-Methylmaleate. (R)-2-Methylmalate <=> 2-Methylmaleate + H2O (R03896, EC 4.2.1.35). Catalysed by 3-isopropylmalate/(R)-2-methylmalate dehydratase large subunit: leuC (NIS_1669); 3-isopropylmalate/(R)-2-methylmalate dehydratase small subunit: leuD (NIS_0726).
3. 2-Methylmaleate => D-erythro-3-Methylmalate. 2-Methylmaleate + H2O <=> D-erythro-3-Methylmalate (R03898, EC 4.2.1.35). Catalysed by 3-isopropylmalate/(R)-2-methylmalate dehydratase large subunit: leuC; 3-isopropylmalate/(R)-2-methylmalate dehydratase small subunit: leuD.
4. D-erythro-3-Methylmalate => 2-Oxobutanoate. 2-Oxobutanoate + CO2 + NADH + H+ <=> D-erythro-3-Methylmalate + NAD+ (R00994, EC 1.1.1.85). Catalysed by 3-isopropylmalate dehydrogenase: leuB (NIS_0727).

## Reaction sequence 16 (genes listed for only part of it)
1. 3-Phospho-D-glycerate <=> 3-Phosphonooxypyruvate. 3-Phospho-D-glycerate + NAD+ <=> 3-Phosphonooxypyruvate + NADH + H+ (R01513, EC 1.1.1.95). Catalysed by D-3-phosphoglycerate dehydrogenase / 2-oxoglutarate reductase: NIS_0664.
2. 3-Phosphonooxypyruvate <=> O-Phospho-L-serine. Reaction R04173. No gene is listed for this step.
3. O-Phospho-L-serine => L-Serine. O-Phospho-L-serine + H2O <=> L-Serine + Orthophosphate (R00582, EC 3.1.3.3). Catalysed by phosphoserine phosphatase: NIS_1308.

## Reaction sequence 17 (genes listed for only part of it)
1. D-Ribulose 5-phosphate + Formaldehyde <=> D-arabino-Hex-3-ulose 6-phosphate. Reaction R05338. No gene is listed for this step.
2. D-arabino-Hex-3-ulose 6-phosphate <=> D-Fructose 6-phosphate. Reaction R05339. No gene is listed for this step.
3. D-Fructose 6-phosphate <=> D-Fructose 1,6-bisphosphate. ATP + D-Fructose 6-phosphate <=> ADP + D-Fructose 1,6-bisphosphate (R00756, EC 2.7.1.11). Catalysed by 6-phosphofructokinase 1: pfkA (NIS_0897).
4. D-Fructose 1,6-bisphosphate <=> D-Glyceraldehyde 3-phosphate. D-Fructose 1,6-bisphosphate <=> Glycerone phosphate + D-Glyceraldehyde 3-phosphate (R01068, EC 4.1.2.13). Catalysed by fructose-bisphosphate aldolase, class II: fbaA (NIS_0562); fructose-bisphosphate aldolase / 6-deoxy-5-ketofructose 1-phosphate synthase: NIS_0927.

## Reaction sequence 18 (genes listed for only part of it)
1. Oxaloacetate + Acetyl-CoA => Citrate. Reaction R00351. No gene is listed for this step.
2. Citrate => Isocitrate. Citrate <=> cis-Aconitate + H2O (R01325, EC 4.2.1.3). Catalysed by aconitate hydratase 2 / 2-methylisocitrate dehydratase: acnB (NIS_0828). Then: Isocitrate <=> cis-Aconitate + H2O (R01900, EC 4.2.1.3). Catalysed by aconitate hydratase 2 / 2-methylisocitrate dehydratase: acnB. Alternatively: Citrate <=> Isocitrate (R01324, EC 4.2.1.3). Catalysed by aconitate hydratase 2 / 2-methylisocitrate dehydratase: acnB.
3. Isocitrate => 2-Oxoglutarate. Isocitrate + NADP+ <=> Oxalosuccinate + NADPH + H+ (R01899, EC 1.1.1.42). Catalysed by isocitrate dehydrogenase: NIS_0834. Then: Oxalosuccinate <=> 2-Oxoglutarate + CO2 (R00268, EC 1.1.1.42). Catalysed by isocitrate dehydrogenase: NIS_0834. Alternatively: Isocitrate + NADP+ <=> 2-Oxoglutarate + CO2 + NADPH + H+ (R00267, EC 1.1.1.42). Catalysed by isocitrate dehydrogenase: NIS_0834.

## Further reactions
* L-Threonine => 2-Oxobutanoate. L-Threonine <=> 2-Oxobutanoate + Ammonia (R00996, EC 4.3.1.19). Catalysed by threonine dehydratase: tdcB (NIS_0808).
* L-Methionine => S-Adenosyl-L-methionine. Orthophosphate + Diphosphate + S-Adenosyl-L-methionine <=> ATP + L-Methionine + H2O (R00177, EC 2.5.1.6). Catalysed by S-adenosylmethionine synthetase: metK (NIS_0393), NIS_1074.
* S-Ribosyl-L-homocysteine => L-Homocysteine. S-Ribosyl-L-homocysteine <=> (S)-4,5-Dihydroxypentane-2,3-dione + L-Homocysteine (R01291, EC 4.4.1.21). Catalysed by S-ribosylhomocysteine lyase: NIS_1601.
* Prephenate => Phenylpyruvate. Prephenate <=> Phenylpyruvate + H2O + CO2 (R01373, EC 4.2.1.51). Catalysed by chorismate mutase / prephenate dehydratase: pheA.
* Phenylpyruvate => L-Phenylalanine. L-Phenylalanine + 2-Oxoglutarate <=> Phenylpyruvate + L-Glutamate (R00694, EC 2.6.1.1, 2.6.1.9). Catalysed by aspartate aminotransferase: NIS_0815; histidinol-phosphate aminotransferase: hisC.
* L-Arogenate => L-Phenylalanine. L-Arogenate <=> L-Phenylalanine + H2O + CO2 (R00691, EC 4.2.1.51). Catalysed by chorismate mutase / prephenate dehydratase: pheA.
* D-Ribose 5-phosphate => 5-Phospho-alpha-D-ribose 1-diphosphate. ATP + D-Ribose 5-phosphate <=> AMP + 5-Phospho-alpha-D-ribose 1-diphosphate (R01049, EC 2.7.6.1). Catalysed by ribose-phosphate pyrophosphokinase: prsA (NIS_0435).
* Pyruvate => Oxaloacetate. ATP + Pyruvate + HCO3- <=> ADP + Orthophosphate + Oxaloacetate (R00344, EC 6.4.1.1). Catalysed by pyruvate carboxylase subunit B: NIS_1303.
* 3-Methyl-2-oxobutanoic acid => alpha-Isopropylmalate. alpha-Isopropylmalate + CoA <=> Acetyl-CoA + 3-Methyl-2-oxobutanoic acid + H2O (R01213, EC 2.3.3.13). Catalysed by 2-isopropylmalate synthase: leuA (NIS_1407).
* alpha-Isopropylmalate => (2R,3S)-3-Isopropylmalate. (2R,3S)-3-Isopropylmalate <=> alpha-Isopropylmalate (R10170, EC 4.2.1.33). Catalysed by 3-isopropylmalate/(R)-2-methylmalate dehydratase large subunit: leuC; 3-isopropylmalate/(R)-2-methylmalate dehydratase small subunit: leuD.
* (2R,3S)-3-Isopropylmalate => 4-Methyl-2-oxopentanoate. (2R,3S)-3-Isopropylmalate + NAD+ <=> 4-Methyl-2-oxopentanoate + CO2 + NADH + H+ (R10052, EC 1.1.1.85). Catalysed by 3-isopropylmalate dehydrogenase: leuB.
* L-Aspartate <=> Oxaloacetate. L-Aspartate + 2-Oxoglutarate <=> Oxaloacetate + L-Glutamate (R00355, EC 2.6.1.1). Catalysed by aspartate aminotransferase: NIS_0815.
* L-Aspartate => L-Asparagine. ATP + L-Aspartate + L-Glutamine + H2O <=> AMP + Diphosphate + L-Asparagine + L-Glutamate (R00578, EC 6.3.5.4). Catalysed by asparagine synthase (glutamine-hydrolysing): NIS_1441, NIS_1648.
* L-Glutamate => L-Glutamine. ATP + L-Glutamate + Ammonia <=> ADP + Orthophosphate + L-Glutamine (R00253, EC 6.3.1.2). Catalysed by glutamine synthetase: glnA (NIS_1519).
* L-Glutamine => L-Glutamate. 2 L-Glutamate + NADP+ <=> L-Glutamine + 2-Oxoglutarate + NADPH + H+ (R00114, EC 1.4.1.13). Catalysed by glutamate synthase (NADPH) large chain: gltB (NIS_1201); glutamate synthase (NADPH) small chain: gltD (NIS_1200).
* Glycine <=> L-Serine. 5,10-Methylenetetrahydrofolate + Glycine + H2O <=> Tetrahydrofolate + L-Serine (R00945, EC 2.1.2.1). Catalysed by glycine hydroxymethyltransferase: glyA (NIS_1178).
* L-Serine => Pyruvate. L-Serine <=> Pyruvate + Ammonia (R00220, EC 4.3.1.19). Catalysed by threonine dehydratase: tdcB.
* (S)-1-Pyrroline-5-carboxylate => L-Proline. L-Proline + NAD+ <=> (S)-1-Pyrroline-5-carboxylate + NADH + H+ (R01248, EC 1.5.1.2). Catalysed by pyrroline-5-carboxylate reductase: proC.
* O-Phospho-L-serine => L-Cysteine. O-Phospho-L-serine + Hydrogen sulfide <=> L-Cysteine + Orthophosphate (R07274, EC 2.5.1.47). Catalysed by cysteine synthase: cysK.
* L-Histidinol => L-Histidine. L-Histidinol + 2 NAD+ + H2O <=> L-Histidine + 2 NADH + 2 H+ (R01158, EC 1.1.1.23). Catalysed by histidinol dehydrogenase: hisD.
* L-Leucine <=> 4-Methyl-2-oxopentanoate. L-Leucine + 2-Oxoglutarate <=> 4-Methyl-2-oxopentanoate + L-Glutamate (R01090, EC 2.6.1.42). Catalysed by branched-chain amino acid aminotransferase: ilvE.

This pathway is Biosynthesis of amino acids - Nitratiruptor sp. SB155-2.
KEGG pathway nis01230
Class: Pathway map

## Modules complete in this genome
* Valine/isoleucine biosynthesis, pyruvate => valine / 2-oxobutanoate => isoleucine (M00019)
* Cysteine biosynthesis, serine => cysteine (M00021)
* Shikimate pathway, phosphoenolpyruvate + erythrose-4P => chorismate (M00022)
* Tryptophan biosynthesis, chorismate => tryptophan (M00023)
* Histidine biosynthesis, PRPP => histidine (M00026)
* Ornithine biosynthesis, glutamate => ornithine (M00028)
* Glycolysis, core module involving three-carbon compounds (M00002)
* PRPP biosynthesis, ribose-5P => PRPP (M00005)
* Pentose phosphate pathway, non-oxidative phase, fructose-6P => ribose-5P (M00007)
* Proline biosynthesis, glutamate => proline (M00015)
* Lysine biosynthesis, succinyl-DAP pathway, aspartate => lysine (M00016)
* Threonine biosynthesis, aspartate => homoserine => threonine (M00018)
* Isoleucine biosynthesis, threonine => 2-oxobutanoate => isoleucine (M00570)
* Leucine biosynthesis, 2-oxoisovalerate => 2-oxoisocaproate (M00432)
* Arginine biosynthesis, ornithine => arginine (M00844)
